887712.6 (emmamglass/PATHGENN): Thiamine metabolism
Organism: Chlamydia trachomatis L2c
4 reactions and 3 genes.
The model file names no subsystems; reactions are grouped by the subsystem or pathway that their identifiers have in BiGG, VMH, KEGG or MetaCyc, so a group may be only a fragment of its pathway.
The model names genes by KEGG entries, such as req:REQ_39050. These are probably homologs, not this organism's own genes.

reaction | equation | compartment | EC | gene rule | PMID
rxn07295_c: glycine oxidase | Glycine => Iminoglycine + 2 H+ | cytosol | 1.4.3.19 | req:REQ_39050 | -
rxn31790_c: Thiamin Diphosphate Phosphohydrolase | H2O + TPP <=> Phosphate + H+ + Thiamine phosphate | cytosol | 3.6.1.15 | psuu:Psuf_007680 | -
rxn33098_c: Rxnqt-4191.D | Thiamine phosphate + H2O => Thiamin + Phosphate + H+ | cytosol | 3.1.3.-, 3.1.3.100, 3.1.3.2 | psuu:Psuf_007680 | -
rxn27845_c: 1-Deoxy-D-Xylulose-5-Phosphate Synthase | Pyruvate + H+ + Glyceraldehyde3-phosphate => CO2 + 1-deoxy-D-xylulose5-phosphate | cytosol | 2.2.1.7 | ctll:L1440_00344 | -

Genes: req:REQ_39050, psuu:Psuf_007680, ctll:L1440_00344